Channel-type facilitator in an organism or community that the file does not name
Subsystem of P1_B8 (Mvgnu/glyclact), a genome-scale metabolic model of an organism or community that the file does not name. It holds 3 reactions and 10 genes.
The model file names no subsystems; reactions are grouped by the subsystem or pathway that their identifiers have in BiGG, VMH, KEGG or MetaCyc, so a group may be only a fragment of its pathway.

1. Potassium transport out via proton antiport
   H+ [extracellular space] + Potassium [cytosol] => H+ [cytosol] + Potassium [extracellular space]
   Genes: MOOJMJEB_04753 or MOOJMJEB_04754 or MOOJMJEB_04756 or MOOJMJEB_04757 or MOOJMJEB_04758 or MOOJMJEB_04759
   Rhea 29467, 29468; MetaNetX MNXR100939

2. Nitrite transport, extracellular
   Nitrite [cytosol] <=> Nitrite [extracellular space]
   Genes: MOOJMJEB_00801 or MOOJMJEB_01318
   Rhea 28983, 28984; MetaNetX MNXR101912

3. Cation Diffusion Facilitator (Cdf) Tcdb:2.A.4.2.3
   Zinc [extracellular space] => Zinc [cytosol]
   Genes: MOOJMJEB_02825 or MOOJMJEB_06071

Genes: MOOJMJEB_04753, MOOJMJEB_04754, MOOJMJEB_04756, MOOJMJEB_04757, MOOJMJEB_04758, MOOJMJEB_04759, MOOJMJEB_00801, MOOJMJEB_01318, MOOJMJEB_02825, MOOJMJEB_06071